RNA polymerase - Alicycliphilus denitrificans K601
KEGG pathway adk03020
Organism: Alicycliphilus denitrificans K601 (Prokaryotes > Bacteria > Betaproteobacteria > Alicycliphilus)
Projected from a reference pathway through KEGG orthologs, so not all of it need apply to this organism.
Only part of this genome's gene assignments is listed here.
Class: Genetic Information Processing > Transcription

Genes:
  Alide2_4352: DNA-directed RNA polymerase, alpha subunit [K03040; EC 2.7.7.6]
  Alide2_0409: DNA-directed RNA polymerase, beta subunit [K03043; EC 2.7.7.6]
  Alide2_0410: DNA-directed RNA polymerase, beta' subunit [K03046; EC 2.7.7.6]
  Alide2_4001: DNA-directed RNA polymerase subunit omega [K03060; EC 2.7.7.6]
